Path2Models BMID000000141335: Benzoate degradation
Organism: Lactobacillus reuteri (strain JCM 1112)
6 reactions and 7 genes.
The model assigns no subsystems; reactions are grouped by the KEGG pathway of their KEGG reaction, so a group may be only a fragment of its pathway. Arrows are two-way because the pipeline did not curate directions.

1. Acetyl-CoA:acetyl-CoA C-acetyltransferase (MNXR341_i), EC 2.3.1.16, 2.3.1.9
   CoA + acetoacetyl-CoA(4-) <=> 2 acetyl-CoA(4-)  (intracellular)
   Genes: LAR_0050

2. R05586 (MNXR16213_i), EC 2.3.1.-
   CoA + 3-oxopimeloyl-CoA(5-) <=> acetyl-CoA(4-) + glutaryl-CoA(5-)  (intracellular)
   Genes: LAR_1788

3. acetaldehyde:NAD+ oxidoreductase (CoA-acetylating) (MNXR353_i), EC 1.2.1.10
   H(+) + NADH(2-) + acetyl-CoA(4-) <=> CoA + acetaldehyde + NAD(+)  (intracellular)
   Genes: LAR_0310 or MetaCyc_GHNR_329_MONOMER

4. 4-Carboxymuconolactone carboxy-lyase (MNXR228_i), EC 4.1.1.44
   H(+) + 2-(carboxylatomethyl)-5-oxo-2,5-dihydro-2-furoate(2-) <=> CO(2) + 5-oxo-4,5-dihydro-2-furylacetate  (intracellular)
   Genes: LAR_1791

5. (S)-3-Hydroxybutanoyl-CoA:NADP+ oxidoreductase (MNXR5688_i), EC 1.1.1.157, 1.1.1.35
   H(+) + acetoacetyl-CoA(4-) + NADPH <=> (S)-3-hydroxybutanoyl-CoA(4-) + NADP(+)  (intracellular)
   Genes: LAR_0097

6. R03966 (MNXR59574_i), EC 5.3.2.-, 5.3.2.6
   (3E)-2-oxohex-3-enedioate <=> (3E)-2-oxohex-3-enedioate  (intracellular)
   Genes: LAR_1013